A KEGG organism pathway
Organism: Staphylococcus epidermidis RP62A (MRSE) (Prokaryotes > Bacteria > Bacilli > Staphylococcus)
Projected from a reference pathway through KEGG orthologs, so not all of it need apply to this organism.

Reaction sequence 1:
Step 1: Nitrate => Nitrite. Nitrite + Acceptor + H2O <=> Nitrate + Reduced acceptor (R00798, EC 1.7.99.-). Catalysed by nitrate reductase / nitrite oxidoreductase, alpha subunit: narG (SERP1987); nitrate reductase / nitrite oxidoreductase, beta subunit: narH (SERP1986); nitrate reductase gamma subunit: narI (SERP1984). Alternatively: Nitrate + Hydroquinone <=> Nitrite + Quinone + H2O (R09497, EC 1.7.5.1). Catalysed by nitrate reductase / nitrite oxidoreductase, alpha subunit: narG; nitrate reductase / nitrite oxidoreductase, beta subunit: narH; nitrate reductase gamma subunit: narI.
Step 2: Nitrite => Ammonia. Ammonia + 3 NAD+ + 2 H2O <=> Nitrite + 3 NADH + 3 H+ (R00787, EC 1.7.1.4). Catalysed by nitrite reductase [NAD(P)H] small subunit: nirD (SERP1989); nitrite reductase [NAD(P)H] large subunit: nirB (SERP1990).

Name of this pathway: Nitrogen cycle - Staphylococcus epidermidis RP62A (MRSE)
KEGG pathway ser01310
Class: Pathway map
